iJN1411final (janisshin/fitPerturbData): Purine Metabolism
Organism: Pseudomonas putida KT2440
75 reactions and 55 genes.

reaction | equation | compartment | EC | gene rule | PMID
5DOAN: 5 deoxyadenosine nuclosidase | 5 Deoxyadenosine + H2O -> 5 deoxyribose + Adenine | cytosol | - | - | -
ADPT: adenine phosphoribosyltransferase | Adenine + 5 Phospho alpha D ribose 1 diphosphate -> AMP + Diphosphate | cytosol | 2.4.2.7 | PP_4266 | -
ADK1: adenylate kinase | AMP + ATP <-> 2 ADP | cytosol | 2.7.4.3 | PP_1506 | -
ADK3: adentylate kinase GTP | AMP + GTP <-> ADP + GDP | cytosol | 2.7.4.10, 2.7.4.4 | PP_1506 | -
ADNCYC: adenylate cyclase | ATP -> cAMP + Diphosphate | cytosol | 4.6.1.1 | PP_5222 | -
PDE1: 3 5 cyclic nucleotide phosphodiesterase | cAMP + H2O -> AMP + H | cytosol | 3.1.4.17 | - | -
AIRC3: phosphoribosylaminoimidazole carboxylase mutase rxn | 5 amino 1 5 phospho D ribosyl imidazole 4 carboxylate <-> 5 phosphoribosyl 5 carboxyaminoimidazole | cytosol | 5.4.99.18 | PP_5336 | -
AMPN: AMP nucleosidase | AMP + H2O -> Adenine + alpha D Ribose 5 phosphate | cytosol | 3.2.2.4 | PP_4779 | -
AP4AS: Ap4A synthetase | 2 ATP + H -> P1 P4 Bis 5 adenosyl tetraphosphate + Diphosphate | cytosol | 2.7.7 | PP_1496 or PP_3279 | -
AP4AH: Ap4A hydrolase | P1 P4 Bis 5 adenosyl tetraphosphate + H2O -> 2 ADP + 2 H | cytosol | 3.6.1.41 | PP_0399 | -
ATPHs: ATP amine hydrolysis spontaneous | ATP + H + H2O -> ITP + Ammonium | cytosol | 3.5.4.17, 3.5.4.18 | PP_s0001 | -
ADK4: adentylate kinase ITP | AMP + ITP <-> ADP + IDP | cytosol | - | PP_1506 | -
GDPDPK: GDP diphosphokinase | ATP + GDP -> AMP + H + Guanosine 3 5 bis diphosphate | cytosol | 2.7.6.5 | PP_1656 or PP_5302 | -
PPGPPDP: guanosine 3 5 bis diphosphate 3 diphosphatase | H2O + Guanosine 3 5 bis diphosphate -> GDP + Diphosphate | cytosol | 3.1.7.2 | PP_5302 | -
GLUPRT: glutamine phosphoribosyldiphosphate amidotransferase | L Glutamine + H2O + 5 Phospho alpha D ribose 1 diphosphate -> L Glutamate + Diphosphate + 5 Phospho beta D ribosylamine | cytosol | 2.4.2.14 | PP_2000 | -
PRAGS: phosphoribosylglycinamide synthetase | ATP + Glycine + 5 Phospho beta D ribosylamine -> ADP + N1 5 Phospho D ribosyl glycinamide + H + Phosphate | cytosol | 6.3.4.13 | PP_4823 | -
GARFT: phosphoribosylglycinamide formyltransferase | 10 Formyltetrahydrofolate + N1 5 Phospho D ribosyl glycinamide <-> N2 Formyl N1 5 phospho D ribosyl glycinamide + H + 5 6 7 8 Tetrahydrofolate | cytosol | 2.1.2.2 | PP_1664 | -
PRFGS: phosphoribosylformylglycinamidine synthase | ATP + N2 Formyl N1 5 phospho D ribosyl glycinamide + L Glutamine + H2O -> ADP + 2 Formamido N1 5 phospho D ribosyl acetamidine + L Glutamate + H + Phosphate | cytosol | 6.3.5.3 | PP_1037 | -
PRAIS: phosphoribosylaminoimidazole synthase | ATP + 2 Formamido N1 5 phospho D ribosyl acetamidine -> ADP + 5 amino 1 5 phospho D ribosyl imidazole + 2 H + Phosphate | cytosol | 6.3.3.1 | PP_1665 | -
AIRC2: phosphoribosylaminoimidazole carboxylase | 5 amino 1 5 phospho D ribosyl imidazole + ATP + Bicarbonate -> 5 phosphoribosyl 5 carboxyaminoimidazole + ADP + H + Phosphate | cytosol | 6.3.4.18 | PP_5335 | -
AICART: phosphoribosylaminoimidazolecarboxamide formyltransferase | 10 Formyltetrahydrofolate + 5 Amino 1 5 Phospho D ribosyl imidazole 4 carboxamide <-> 5 Formamido 1 5 phospho D ribosyl imidazole 4 carboxamide + 5 6 7 8 Tetrahydrofolate | cytosol | 2.1.2.3 | PP_4822 | -
IMPC: IMP cyclohydrolase | H2O + IMP <-> 5 Formamido 1 5 phospho D ribosyl imidazole 4 carboxamide | cytosol | 3.5.4.10 | PP_4822 | -
GART: GAR transformylase T | ATP + Formate + N1 5 Phospho D ribosyl glycinamide -> ADP + N2 Formyl N1 5 phospho D ribosyl glycinamide + H + Phosphate | cytosol | 2.1.2, 2.1.2.- | PP_1457 | -
GTPDPK: GTP diphosphokinase | ATP + GTP -> AMP + Guanosine 3 diphosphate 5 triphosphate + H | cytosol | 2.7.6.5 | PP_1656 | -
GTPDPDP: guanosine 5 triphosphate 3 diphosphate diphosphatase | Guanosine 3 diphosphate 5 triphosphate + H2O -> H + Phosphate + Guanosine 3 5 bis diphosphate | cytosol | 3.6.1.40 | PP_5216 | -
GTPHs: GTP amine hydrolysis spontaneous | GTP + H + H2O -> Ammonium + XTP | cytosol | - | PP_s0001 | -
GUACYC: guanylate cyclase | GTP -> 3 5 Cyclic GMP + Diphosphate | cytosol | 4.6.1.2 | PP_4405 or PP_0165 or PP_3581 or PP_1494 or PP_0129 or PP_4670 | -
PDE4: 3 5 cyclic nucleotide phosphodiesterase | 3 5 Cyclic GMP + H2O -> GMP + H | cytosol | 3.1.4.17 | PP_1761 or PP_1144 or PP_3435 or PP_0914 | -
GK1: guanylate kinase GMPATP | ATP + GMP <-> ADP + GDP | cytosol | 2.7.4.8 | PP_5296 | -
NTD9: 5 nucleotidase GMP | GMP + H2O -> Guanosine + Phosphate | cytosol | 3.1.3.5 | PP_1620 | -
GNNUC: gnnuc | Guanosine + H2O -> Guanine + D Ribose | cytosol | 3.2.2.1, 3.2.2.8 | PP_2460 | -
GUAD: guanine deaminase | Guanine + H + H2O -> Ammonium + Xanthine | cytosol | 3.5.4.3 | PP_4281 | -
XAND: xanthine dehydrogenase | H2O + NAD+ + Xanthine -> H + Nicotinamide adenine dinucleotide reduced + Urate | cytosol | 1.1.1.204 | PP_4278 and PP_4279 | -
XPPT: xanthine phosphoribosyltransferase | 5 Phospho alpha D ribose 1 diphosphate + Xanthine -> Diphosphate + Xanthosine 5 phosphate | cytosol | 2.4.2.22 | PP_0747 or PP_5256 | -
GMPS2: GMP synthase | ATP + L Glutamine + H2O + Xanthosine 5 phosphate -> AMP + L Glutamate + GMP + 2 H + Diphosphate | cytosol | 6.3.5.2 | PP_1032 | -
NTD10: 5 nucleotidase XMP | H2O + Xanthosine 5 phosphate -> Phosphate + Xanthosine | cytosol | 3.1.3.5 | PP_1620 | -
XTSNH: Xanthosine hydrolase | H2O + Xanthosine -> D Ribose + Xanthine | cytosol | 3.2.2.8 | PP_2460 | -
GUAPRT: guanine phosphoribosyltransferase | Guanine + 5 Phospho alpha D ribose 1 diphosphate -> GMP + Diphosphate | cytosol | 2.4.2.8 | PP_0747 | -
NADN: NAD nucleosidase | H2O + NAD+ -> ADPribose + H + Nicotinamide | cytosol | 3.2.2.5 | - | -
ADPRDP: ADPribose diphosphatase | ADPribose + H2O -> AMP + 2 H + alpha D Ribose 5 phosphate | cytosol | 3.6.1.13 | PP_4919 or PP_0260 | -
NDPK1: nucleoside diphosphate kinase ATPGDP | ATP + GDP <-> ADP + GTP | cytosol | 2.7.4.6 | PP_0849 or PP_1506 | -
NMNN: NMN nucleosidase | H2O + NMN -> H + Nicotinamide + alpha D Ribose 5 phosphate | cytosol | 3.2.2.14 | PP_2460 | -
NTD10pp: 5 nucleotidase XMP | H2O + Xanthosine 5 phosphate -> Phosphate + Xanthosine | periplasm | 3.1.3.5 | PP_1414 | -
NTD11pp: 5 nucleotidase IMP | H2O + IMP -> Inosine + Phosphate | periplasm | 3.1.3.5 | PP_1414 and PP_1414 | -
NTD6pp: 5 nucleotidase dAMP | dAMP + H2O -> Deoxyadenosine + Phosphate | periplasm | 3.1.3.5 | PP_1414 | -
NTD7: 5 nucleotidase AMP | AMP + H2O -> Adenosine + Phosphate | cytosol | 3.1.3.5 | PP_1620 | -
ADA: Adenosine deaminase | Adenosine + H + H2O -> Inosine + Ammonium | cytosol | 3.5.4.4 | PP_0591 | -
INSH: Inosine hydrolase | H2O + Inosine -> Hypoxanthine + D Ribose | cytosol | 3.2.2.8 | PP_2460 | -
HXAND: hypoxanthine dehydrogenase | H2O + Hypoxanthine + NAD+ -> H + Nicotinamide adenine dinucleotide reduced + Xanthine | cytosol | 1.17.1.4 | PP_4278 and PP_4279 | -
HXPRT: hypoxanthine phosphoribosyltransferase Hypoxanthine | Hypoxanthine + 5 Phospho alpha D ribose 1 diphosphate -> IMP + Diphosphate | cytosol | 2.4.2.8 | PP_0747 | -
ADSS: adenylosuccinate synthase | L Aspartate + GTP + IMP -> N6 1 2 Dicarboxyethyl AMP + GDP + 2 H + Phosphate | cytosol | 6.3.4.4 | PP_4889 | -
ADSL1r: adenylsuccinate lyase | N6 1 2 Dicarboxyethyl AMP <-> AMP + Fumarate | cytosol | 4.3.2.2 | PP_4016 | -
ADSL2r: adenylosuccinate lyase | S 2 5 Amino 1 5 phospho D ribosyl imidazole 4 carboxamidosuccinate <-> 5 Amino 1 5 Phospho D ribosyl imidazole 4 carboxamide + Fumarate | cytosol | 4.3.2.2 | PP_4016 | -
IMPD: IMP dehydrogenase | H2O + IMP + NAD+ -> H + Nicotinamide adenine dinucleotide reduced + Xanthosine 5 phosphate | cytosol | 1.1.1.205 | PP_1031 | -
NTD11: 5 nucleotidase IMP | H2O + IMP -> Inosine + Phosphate | cytosol | 3.1.3.5 | PP_1620 | -
ADNK1: adenosine kinase | Adenosine + ATP -> ADP + AMP + H | cytosol | 2.7.1.20 | PP_1506 | -
ADNUC: adenosine hydrolase | Adenosine + H2O -> Adenine + D Ribose | cytosol | 3.2.2.8 | PP_2460 | -
NTD7pp: 5 nucleotidase AMP | AMP + H2O -> Adenosine + Phosphate | periplasm | 3.1.3.5 | PP_1414 | -
NTD8pp: 5 nucleotidase dGMP | dGMP + H2O -> Deoxyguanosine + Phosphate | periplasm | 3.1.3.5 | PP_1414 | -
NTD9pp: 5 nucleotidase GMP | GMP + H2O -> Guanosine + Phosphate | periplasm | 3.1.3.5 | PP_1414 | -
NTPP2: Nucleoside triphosphate pyrophosphorylase gtp | GTP + H2O -> GMP + H + Diphosphate | cytosol | 3.6.1.-, 3.6.1.8, 3.6.1.9 | PP_1657 | -
NTPTP2: Nucleoside triphosphate tripolyhydrolase | GTP + H2O -> Guanosine + Inorganic triphosphate | cytosol | 3.1.5.1 | PP_2102 | -
PRASCSi: phosphoribosylaminoimidazolesuccinocarboxamide synthase | 5 amino 1 5 phospho D ribosyl imidazole 4 carboxylate + L Aspartate + ATP -> S 2 5 Amino 1 5 phospho D ribosyl imidazole 4 carboxamidosuccinate + ADP + H + Phosphate | cytosol | 6.3.2.6 | PP_1240 | -
RNDR1: ribonucleoside diphosphate reductase ADP | ADP + Reduced thioredoxin -> dADP + H2O + Oxidized thioredoxin | cytosol | 1.17.4.1 | ((PP_1177 and PP_1179) and PP_5215) or ((PP_1177 and PP_1179) and PP_0510) or ((PP_1177 and PP_1179) and PP_5069) | -
DADK: deoxyadenylate kinase | ATP + dAMP <-> ADP + dADP | cytosol | 2.7.4.11 | PP_1506 | -
NDPK8: nucleoside diphosphate kinase ATPdADP | ATP + dADP <-> ADP + dATP | cytosol | 2.7.4.6 | PP_0849 or PP_1506 | -
NTPP5: Nucleoside triphosphate pyrophosphorylase datp | dATP + H2O -> dAMP + H + Diphosphate | cytosol | 3.6.1.19, 3.6.1.9 | PP_1657 | -
NTD6: 5 nucleotidase dAMP | dAMP + H2O -> Deoxyadenosine + Phosphate | cytosol | 3.1.3.5 | PP_1620 | -
DADA: Deoxyadenosine deaminase | Deoxyadenosine + H + H2O -> Deoxyinosine + Ammonium | cytosol | 3.5.4.4 | PP_0591 | -
RNDR2: ribonucleoside diphosphate reductase GDP | GDP + Reduced thioredoxin -> dGDP + H2O + Oxidized thioredoxin | cytosol | 1.17.4.1 | ((PP_1177 and PP_1179) and PP_5215) or ((PP_1177 and PP_1179) and PP_0510) or ((PP_1177 and PP_1179) and PP_5069) | -
DGK1: deoxyguanylate kinase dGMPATP | ATP + dGMP <-> ADP + dGDP | cytosol | 2.7.4.8 | PP_5296 | -
NDPK5: nucleoside diphosphate kinase ATPdGDP | ATP + dGDP <-> ADP + dGTP | cytosol | 2.7.4.6 | PP_0849 or PP_1506 | -
NTPP1: Nucleoside triphosphate pyrophosphorylase dgtp | dGTP + H2O -> dGMP + H + Diphosphate | cytosol | 3.6.1.-, 3.6.1.19, 3.6.1.9 | PP_1657 | -
NTD8: 5 nucleotidase dGMP | dGMP + H2O -> Deoxyguanosine + Phosphate | cytosol | 3.1.3.5 | PP_1620 | -
NTPTP1: Nucleoside triphosphate tripolyhydrolase | dGTP + H2O -> Deoxyguanosine + Inorganic triphosphate | cytosol | 3.1.5.1 | PP_2102 | -

Genes: PP_0591, PP_1506, PP_5222, PP_2460, PP_4919, PP_0260, PP_4266, PP_4016, PP_4889, PP_4822, PP_5335, PP_5336, PP_4779, PP_0399, PP_1496, PP_3279, PP_s0001, PP_5296, PP_1664, PP_1457, PP_1656, PP_5302, PP_2000, PP_1032, PP_5216, PP_4405, PP_0165, PP_3581, PP_1494, PP_0129, PP_4670, PP_4281, PP_0747, PP_4278, PP_4279, PP_1031, PP_0849, PP_1620, PP_1414, PP_1657, PP_2102, PP_1761, PP_1144, PP_3435, PP_0914, PP_4823, PP_1665, PP_1240, PP_1037, PP_1177, PP_1179, PP_5215, PP_0510, PP_5069, PP_5256